One subsystem of AGORA2 Parabacteroides sp HGS0025, a genome-scale metabolic model of Parabacteroides sp HGS0025, version 2.01: 18 reactions and 35 genes.
Reactions are grouped by the subsystem they have in other AGORA2 strains.

1. Adenosylhomocysteinase, EC 3.3.1.1
   S-Adenosyl-L-homocysteine + Water <=> Adenosine + L-homocysteine  (cytoplasm)
   Genes: HMPREF1212_RS19895

2. O-Acetyl-L-homoserine acetate-lyase, EC 2.5.1.49
   O-Acetyl-L-homoserine + Reduced thioredoxin + thiosulfate(2-) <=> Acetate + proton + L-homocysteine + Sulfite + Oxidized thioredoxin  (cytoplasm)
   Genes: HMPREF1212_RS13760 or HMPREF1212_RS02545 or HMPREF1212_RS09345

3. cysteine synthase (Thiosulfate), EC 2.5.1.47
   O-Acetyl-L-serine + Reduced thioredoxin + thiosulfate(2-) <=> Acetate + L-cysteine + proton + Sulfite + Oxidized thioredoxin  (cytoplasm)
   Genes: HMPREF1212_RS13715

4. Cysteine Transaminase, EC 2.6.1.1, 2.6.1.3
   2-Oxoglutarate + L-cysteine <=> L-glutamate + 3-mercaptopyruvate  (cytoplasm)
   Genes: HMPREF1212_RS16890 or HMPREF1212_RS01250 or HMPREF1212_RS12545 or HMPREF1212_RS14815 or HMPREF1212_RS06775

5. O-succinylhomoserine lyase (L-cysteine), EC 2.5.1.48
   L-cysteine + O-Succinyl-L-homoserine => L-cystathionine + proton + Succinate  (cytoplasm)
   Genes: HMPREF1212_RS09345 or HMPREF1212_RS02545 or HMPREF1212_RS13760

6. cystathionine b-lyase, EC 4.4.1.8
   L-cystathionine + Water => L-homocysteine + Ammonium + Pyruvate  (cytoplasm)
   Genes: HMPREF1212_RS10655 or HMPREF1212_RS03110

7. 5-MethyltetrahydrofolateL-homocysteine S-methyltransferase, EC 2.1.1.13
   5-Methyltetrahydrofolate + L-homocysteine <=> proton + L-methionine + 5,6,7,8-Tetrahydrofolate  (cytoplasm)
   Genes: HMPREF1212_RS03830 or HMPREF1212_RS22795 or HMPREF1212_RS02730

8. Methionine Adenosyltransferase, EC 2.5.1.6
   ATP + Water + L-methionine => S-Adenosyl-L-methionine + hydrogenphosphate + Diphosphate  (cytoplasm)
   Genes: HMPREF1212_RS24075

9. L-methionine-S-oxide reductase, reversible, EC 1.8.4.13, 1.8.4.14
   L-Methionine Sulfoxide + Reduced thioredoxin <=> Water + L-methionine + Oxidized thioredoxin  (cytoplasm)
   Genes: HMPREF1212_RS12035 or HMPREF1212_RS13835 or HMPREF1212_RS13285

10. O-acetylhomoserine (thiol)-lyase, EC 2.5.1.49
   O-Acetyl-L-homoserine + Hydrogen sulfide => Acetate + proton + L-homocysteine  (cytoplasm)
   Genes: HMPREF1212_RS13760 or HMPREF1212_RS02545 or HMPREF1212_RS09345

11. L-cysteine sulfinic acid desulfurase, EC 4.1.1.12, 4.4.1.1
   3-Sulfino-L-alanine + 2 proton => L-alanine + sulfur dioxide  (cytoplasm)
   Genes: HMPREF1212_RS09465

12. homoserine O-succinyltransferase, EC 2.3.1.46
   L-homoserine + Succinyl-CoA => Coenzyme A + O-Succinyl-L-homoserine  (cytoplasm)
   Genes: HMPREF1212_RS16320

13. O-succinylhomoserine lyase (H2S), irreversible, EC 4.2.99.9
   Hydrogen sulfide + O-Succinyl-L-homoserine => proton + L-homocysteine + Succinate  (cytoplasm)
   Genes: HMPREF1212_RS09345 or HMPREF1212_RS13760 or HMPREF1212_RS02545

14. L-methionine-R-sulfoxide reductase, EC 1.8.4.14
   L-methionine-R-sulfoxide + Reduced thioredoxin => Water + L-methionine + Oxidized thioredoxin  (cytoplasm)
   Genes: HMPREF1212_RS13285

15. RE3009C
   Phosphoadenosine phosphosulfate + Reduced thioredoxin => 2 proton + adenosine 3,5-bismonophosphate(4-) + Sulfite + Oxidized thioredoxin  (cytoplasm)
   Genes: HMPREF1212_RS08225 or HMPREF1212_RS07060 or HMPREF1212_RS25330 or HMPREF1212_RS05925 or HMPREF1212_RS16830 or HMPREF1212_RS12570 or HMPREF1212_RS03720 or HMPREF1212_RS25945 or HMPREF1212_RS06020 or HMPREF1212_RS01210

16. Serine acetyltransferase (EC 2.3.1.30)
   Acetyl-CoA + L-serine => O-Acetyl-L-serine + Coenzyme A  (cytoplasm)
   Genes: HMPREF1212_RS22090 or HMPREF1212_RS11220

17. cysteine synthase, EC 2.5.1.47
   O-Acetyl-L-serine + Hydrogen sulfide => Acetate + L-cysteine + proton  (cytoplasm)
   Genes: HMPREF1212_RS13715

18. L-Serine Ammonia-Lyase Ec:4.3.1.17
   L-serine => Ammonium + Pyruvate  (cytoplasm)
   Genes: (HMPREF1212_RS08100 and HMPREF1212_RS08100) or HMPREF1212_RS22225

Subsystem: Methionine and cysteine metabolism